Propanoate metabolism in Trichormus variabilis ATCC 29413
Subsystem of Anabaena_variabilis_ATCC_29413_net_KBase_model (jackmeersman/ComputationalBiologyResearch), a genome-scale metabolic model of Trichormus variabilis ATCC 29413. It holds 7 reactions and 4 genes.
The model file names no subsystems; reactions are grouped by the subsystem or pathway that their identifiers have in BiGG, VMH, KEGG or MetaCyc, so a group may be only a fragment of its pathway.

reaction | equation | compartment | EC | gene rule | PMID
rxn00678_c0: (S)-2-Methyl-3-oxopropanoyl-CoA:pyruvate carboxyltransferase | Pyruvate + D-methylmalonyl-CoA <-> Oxaloacetate + Propionyl-CoA | cytosol_0 | 2.1.3.1 | kb|g.472.peg.837 | -
rxn00258_c0: Malonyl CoA pyruvate carboxytransferase | Pyruvate + Malonyl-CoA <-> Acetyl-CoA + Oxaloacetate | cytosol_0 | 2.1.3.1 | kb|g.472.peg.837 | -
rxn00669_c0: Propanoate:CoA ligase (ADP-forming) | ATP + CoA + Propionate <-> ADP + Phosphate + Propionyl-CoA | cytosol_0 | 6.2.1.13 | kb|g.472.peg.1958 | -
rxn00532_c0: 3 oxopropanoate NADP oxidoreductase CoA malonylating | NADP + CoA + 3-Oxopropanoate <-> NADPH + H+ + Malonyl-CoA | cytosol_0 | 1.2.1.-, 1.2.1.18, 1.2.1.75 | kb|g.472.peg.3113 | -
rxn00986_c0: ATP propanoate adenylyltransferase | PPi + Propionyladenylate -> ATP + Propionate | cytosol_0 | 6.2.1.1, 6.2.1.17 | kb|g.472.peg.1958 | -
rxn00985_c0: ATP propanoate phosphotransferase | ATP + Propionate <-> ADP + Propionyl phosphate | cytosol_0 | 2.7.2.1, 2.7.2.15 | kb|g.472.peg.799 | -
rxn00675_c0: Propionyladenylate CoA propionyltransferase | CoA + Propionyladenylate -> AMP + H+ + Propionyl-CoA | cytosol_0 | 6.2.1.1, 6.2.1.17 | kb|g.472.peg.1958 | -